Starch and sucrose metabolism in an organism or community that the file does not name
Subsystem of P2_A4 (Mvgnu/glyclact), a genome-scale metabolic model of an organism or community that the file does not name. It holds 11 reactions and 10 genes.
The model file names no subsystems; reactions are grouped by the subsystem or pathway that their identifiers have in BiGG, VMH, KEGG or MetaCyc, so a group may be only a fragment of its pathway.

1. 6PHBG_2
   Cellobiose 6 phosphate C12H21O14P + H2O -> D-Glucose 6-phosphate + D-Glucose + 2 H+  (cytosol)
   Genes: OOCKOHEF_02770 or OOCKOHEF_03992

2. Beta-fructofuranosidase
   H2O + Alpha,alpha'-Trehalose 6-phosphate <-> D-Fructose + D-Glucose 6-phosphate  (cytosol)
   Genes: OOCKOHEF_03093
   MetaNetX MNXR99591

3. Maltose 6  phosphate glucosidase, EC 3.2.1.122
   H2O + Maltose 6'-phosphate <-> D-Glucose 6-phosphate + D-Glucose  (cytosol)
   Genes: OOCKOHEF_03525
   Rhea 20421, 20422; KEGG R00838, R06115; MetaNetX MNXR101336

4. Beta-glucosidase, EC 3.2.1.21, 3.2.1.74
   Cellobiose + H2O <-> 2 D-Glucose  (cytosol)
   Genes: OOCKOHEF_01701 or OOCKOHEF_03116
   KEGG R00306, R06104; MetaNetX MNXR96241

5. RXN-12960
   ATP + Maltose <-> ADP + H+ + Alpha-maltose 1-phosphate  (cytosol)
   Genes: OOCKOHEF_02162

6. Maltosyltransferase  4 units specific
   2 Alpha-maltose 1-phosphate -> Glycogen 4 units linear glucan + 2 Phosphate  (cytosol)

7. Glycogen phosphorylase  4 units
   Glycogen 4 units linear glucan + 4 Phosphate -> 4 D-Glucose 1-phosphate  (cytosol)

8. Alpha glucosidase, EC 3.2.1.20
   H2O + Maltose -> 2 D-Glucose  (cytosol)
   Genes: OOCKOHEF_01616
   KEGG R00028; MetaNetX MNXR101350

9. Maltose phosphorylase, EC 2.4.1.8
   Maltose + Phosphate -> Beta D Glucose 1 phosphate + D-Glucose  (cytosol)
   Genes: OOCKOHEF_02155
   Rhea 21116, 21117; KEGG R01555, R06040; MetaNetX MNXR101717

10. PGMT_2
   Beta D Glucose 1 phosphate -> D-Glucose 6-phosphate  (cytosol)

11. MNXR86162
   Maltose + Phosphate -> H2O + Maltose 6'-phosphate  (cytosol)
   Genes: OOCKOHEF_00673